One subsystem of The Consensus Genome-Scale Metabolic Model of Yeast (hongzhonglu/digital_cell_course), a genome-scale metabolic model of Saccharomyces cerevisiae S288C: 16 reactions and 18 genes.

reaction | equation | compartment | EC | gene rule | PMID
5'-nucleotidase (CMP) | CMP + H2O → cytidine + phosphate | cytoplasm | 3.1.3.- | PHM8 or SDT1 | 11934891, 23670538
5'-nucleotidase (UMP) | H2O + UMP → phosphate + uridine | cytoplasm | 3.1.3.- | PHM8 or SDT1 | 11934891, 23670538
NAD diphosphatase | H2O + NAD → AMP + 2 H+ + NMN | peroxisome | 3.6.1.22 | NPY1 | -
NAD nucleosidase nuclear | H2O + NAD → ADP-ribose + H+ + nicotinamide | nucleus | 3.5.1.- | SIR2 or HST4 or HST1 or HST3 or HST2 | 17482543
NAD synthase | ATP + deamido-NAD(+) + H2O + L-glutamine ⇌ AMP + diphosphate + H+ + L-glutamate + NAD | nucleus | 6.3.5.1 | QNS1 | 12771147
NADH kinase | ATP + NADH → ADP + H+ + NADPH | cytoplasm | 2.7.1.23, 2.7.1.86 | YEF1 or UTR1 | 15978040
NAPRtase | ATP + H+ + nicotinate + PRPP → ADP + diphosphate + nicotinic acid D-ribonucleotide + phosphate | mitochondrion | 6.3.4.21 | NPT1 | -
nicotinamide-nucleotide adenylyltransferase | ATP + H+ + NMN → diphosphate + NAD | cytoplasm | 2.7.7.1, 2.7.7.18 | POF1 or NMA1 | 15078171
nicotinamide-nucleotide adenylyltransferase | ATP + H+ + NMN → diphosphate + NAD | nucleus | 2.7.7.1, 2.7.7.18 | NMA2 or NMA1 | 15078171
nicotinate-nucleotide diphosphorylase (carboxylating) | 2 H+ + PRPP + quinolinate → carbon dioxide + diphosphate + nicotinic acid D-ribonucleotide | cytoplasm | 2.4.2.19 | BNA6 | -
nicotinate-nucleotide adenylyltransferase | ATP + H+ + nicotinic acid D-ribonucleotide → deamido-NAD(+) + diphosphate | cytoplasm | 2.7.7.1, 2.7.7.18 | NMA2 or NMA1 | 15078171
NAD synthase | ATP + deamido-NAD(+) + H2O + L-glutamine → AMP + diphosphate + H+ + L-glutamate + NAD | cytoplasm | 6.3.5.1 | QNS1 | 12771147
purine-nucleoside phosphorylase | nicotinamide riboside + phosphate → alpha-D-ribose 1-phosphate(2-) + H+ + nicotinamide | cytoplasm | 2.4.2.1, 2.4.2.28, 3.2.2.3 | PNP1 | 17482543
nicotinamidase | H2O + nicotinamide → ammonium + nicotinate | cytoplasm | 3.5.1.19 | PNC1 | -
NAPRtase | ATP + H+ + nicotinate + PRPP → ADP + diphosphate + nicotinic acid D-ribonucleotide + phosphate | cytoplasm | 6.3.4.21 | NPT1 | -
deamino-NAD diphosphatase | H2O + deamido-NAD(+) → AMP + 2 H+ + nicotinic acid D-ribonucleotide | peroxisome | 3.6.1.22 | NPY1 | -

Genes: PHM8, SDT1, NPY1, SIR2, HST4, HST1, HST3, HST2, QNS1, YEF1, UTR1, NPT1, PNC1, POF1, NMA1, NMA2, BNA6, PNP1

Subsystem: Nicotinate and nicotinamide metabolism